One subsystem of OptFlux repository model iSB619, a genome-scale metabolic model of Staphylococcus aureus subsp. aureus N315: 2 reactions and 2 genes.

- Undecaprenyl phosphate + UDP-N-acetylmuramoyl-L-alanyl-D-glutamyl-meso-2,6-diaminopimeloyl-D-alanyl-D-alanine => Undecaprenyl-diphospho-N-acetylmuramoyl-L-alanyl-D-glutamyl-meso-2,6-diaminopimeloyl-D-alanyl-D-alanine + UMP in the cytosol. phospho-N-acetylmuramoyl-pentapeptide-transferase (meso-2,6-diaminopimelate) (EC 2.7.8.13), encoded by SA1025.
- ATP + D-Glutamate + UDP-N-acetylmuramoyl-L-alanine => ADP + H+ + Phosphate + UDP-N-acetylmuramoyl-L-alanyl-D-glutamate in the cytosol. UDP-N-acetylmuramoyl-L-alanyl-D-glutamate synthetase (EC 6.3.2.9), encoded by SA1026.

Subsystem: Peptidoglycan Metabolism